One subsystem of output_pathwaytools_sf301 (PaulineGHG/aucomana), a genome-scale metabolic model of an organism or community that the file does not name: 3 reactions and 3 genes.

- ATP + acetate ⇌ ADP + acetyl phosphate in the cytosol. acetate kinase, encoded by SF2372.
- phosphate + acetyl-CoA ⇌ acetyl phosphate + CoA in the cytosol. phosphotransacetylase, encoded by SF2373.
- ethanol + NAD+ ⇌ acetaldehyde + NADH + H+ in the cytosol. alcohol dehydrogenase, encoded by SF1747.

Genes: SF2372, SF1747, SF2373

Subsystem: acetylene degradation